model_updatedBiggDatabase (BioSystemsUM/bit-analysis): Reactions with no subsystem (part 5 of 5)
Organism: an organism or community that the file does not name
621 reactions and 381 genes.

- frdp c Farnesyl diphosphate + 5 ipdp c Isopentenyl diphosphate → 5 ppi c Diphosphate + octdp c All-trans-Octaprenyl diphosphate in the cytosol. frdp c+5.0ipdp c→octdp c+5.0ppi c (EC 2.5.1.90), encoded by NP_217900 or NP_215076 or YP_177970.
- trnaarg c TRNA(Arg) + arg L c L-Arginine + atp c ATP C10H12N5O13P3 → amp c AMP C10H12N5O7P + argtrna c L-Arginyl-tRNA(Arg) + ppi c Diphosphate in the cytosol. arg L c+atp c+trnaarg c→amp c+argtrna c+ppi c (EC 6.1.1.19), encoded by NP_215808.
- dcamp c N6-(1,2-Dicarboxyethyl)-AMP ⇌ amp c AMP C10H12N5O7P + fum c Fumarate in the cytosol. dcamp c⇌amp c+fum c (EC 4.3.2.2), encoded by NP_215291.
- fum c Fumarate + h2o c H2O H2O ⇌ mal L c L-Malate in the cytosol. fum c+h2o c⇌mal L c (EC 4.2.1.2), encoded by NP_215614.
- 25aics c (S)-2-[5-Amino-1-(5-phospho-D-ribosyl)imidazole-4-carboxamido]succinate ⇌ aicar c 5-Amino-1-(5-Phospho-D-ribosyl)imidazole-4-carboxamide + fum c Fumarate in the cytosol. 25aics c⇌aicar c+fum c (EC 4.3.2.2), encoded by NP_215291.
- lac L c L-Lactate + q8 c Ubiquinone-8 → q8h2 c Ubiquinol-8 + pyr c Pyruvate in the cytosol. lac L c+q8 c→pyr c+q8h2 c (EC 1.1.2.3), encoded by NP_216388 or NP_215208.
- adp c ADP C10H12N5O10P2 + ppap c Propanoyl phosphate ⇌ ppa c Propionate (n-C3:0) + atp c ATP C10H12N5O13P3 in the cytosol. adp c+ppap c⇌atp c+ppa c (EC 2.7.2.15), encoded by NP_214923.
- 3ig3p c C'-(3-Indolyl)-glycerol 3-phosphate → g3p c Glyceraldehyde 3-phosphate + indole c Indole in the cytosol. 3ig3p c→g3p c+indole c (EC 4.1.2.8, 4.2.1.20), no gene assigned.
- indole c Indole + ser L c L-Serine → trp L c L-Tryptophan + h2o c H2O H2O in the cytosol. indole c+ser L c→h2o c+trp L c (EC 4.2.1.122, 4.2.1.20), no gene assigned.
- uamr c UDP-N-acetylmuramate + LalaDgluMdapDala c L-alanine-D-glutamate-meso-2,6-diaminoheptanedioate-D-alanine + atp c ATP C10H12N5O13P3 → pi c Phosphate + adp c ADP C10H12N5O10P2 + h c H+ + um4p c UDP-N-acetylmuramoyl-L-alanyl-D-gamma-glutamyl-meso-2,6-diaminopimelate-D-alanine in the cytosol. LalaDgluMdapDala c+atp c+uamr c→adp c+h c+pi c+um4p c, encoded by NP_216668.
- imp c IMP C10H11N4O8P + asp L c L-Aspartate + gtp c GTP C10H12N5O14P3 → pi c Phosphate + gdp c GDP C10H12N5O11P2 + 2 h c H+ + dcamp c N6-(1,2-Dicarboxyethyl)-AMP in the cytosol. asp L c+gtp c+imp c→dcamp c+gdp c+2.0h c+pi c (EC 6.3.4.4), encoded by NP_214871.
- scl c Sirohydrochlorin + fe2 c Fe2+ mitochondria → sheme c Siroheme C42H36FeN4O16 + 3 h c H+ in the cytosol. fe2 c+scl c→3.0h c+sheme c (EC 4.99.1.4), encoded by NP_215025.
- ru5p D c D-Ribulose 5-phosphate → for c Formate + h c H+ + db4p c 3,4-dihydroxy-2-butanone 4-phosphate in the cytosol. ru5p D c→db4p c+for c+h c (EC 4.1.99.12), encoded by YP_177851 or NP_215931.
- db4p c 3,4-dihydroxy-2-butanone 4-phosphate + 4r5au c 4-(1-D-Ribitylamino)-5-aminouracil → pi c Phosphate + dmlz c 6,7-Dimethyl-8-(1-D-ribityl)lumazine + 2 h2o c H2O H2O in the cytosol. 4r5au c+db4p c→dmlz c+2.0h2o c+pi c (EC 2.5.1.78, 2.5.1.9), encoded by NP_215928.
- 2 dmlz c 6,7-Dimethyl-8-(1-D-ribityl)lumazine → ribflv c Riboflavin C17H20N4O6 + 4r5au c 4-(1-D-Ribitylamino)-5-aminouracil in the cytosol. 2.0dmlz c→4r5au c+ribflv c (EC 2.5.1.9), encoded by NP_215932.
- ribflv c Riboflavin C17H20N4O6 + atp c ATP C10H12N5O13P3 → adp c ADP C10H12N5O10P2 + h c H+ + fmn c FMN C17H19N4O9P in the cytosol. atp c+ribflv c→adp c+fmn c+h c (EC 2.7.1.26), encoded by NP_217302.
- ru5p D c D-Ribulose 5-phosphate ⇌ xu5p D c D-Xylulose 5-phosphate in the cytosol. ru5p D c⇌xu5p D c (EC 5.1.3.1), encoded by NP_215924.
- ru5p L c L-Ribulose 5-phosphate ⇌ xu5p D c D-Xylulose 5-phosphate in the cytosol. ru5p L c⇌xu5p D c (EC 5.1.3.4), encoded by NP_215241.
- r5p c Alpha-D-Ribose 5-phosphate ⇌ ru5p D c D-Ribulose 5-phosphate in the cytosol. r5p c⇌ru5p D c (EC 5.3.1.6), encoded by YP_177884.
- 0.01 12dgr LLA c 1 2 diacylglycerol lactis specific + udpg c UDPglucose → h c H+ + udp c UDP C9H11N2O12P2 + 0.01 m12dg LLA c Monoglucosyl 1 2 diacylglycerol in the cytosol. udpg c+0.0112dgr LLA c→h c+udp c+0.01m12dg LLA c, encoded by NP_216669.
- udpg c UDPglucose + 0.01 m12dg LLA c Monoglucosyl 1 2 diacylglycerol → h c H+ + 0.01 d12dg LLA c Diglucosyl 1 2 diacylglycerol + udp c UDP C9H11N2O12P2 in the cytosol. udpg c+0.01m12dg LLA c→h c+udp c+0.01d12dg LLA c, encoded by NP_216669.
- udpg c UDPglucose ⇌ udpgal c UDPgalactose in the cytosol. udpg c⇌udpgal c (EC 5.1.3.2), encoded by NP_215015 or YP_178015.
- udpgal c UDPgalactose → udpgalfur c UDP-D-galacto-1,4-furanose in the cytosol. udpgal c→udpgalfur c (EC 5.4.99.9), encoded by NP_218326.
- thmmp c Thiamin monophosphate + atp c ATP C10H12N5O13P3 → adp c ADP C10H12N5O10P2 + thmpp c Thiamine diphosphate in the cytosol. atp c+thmmp c→adp c+thmpp c (EC 2.7.4.16), encoded by NP_217493.
- asp L c L-Aspartate + atp c ATP C10H12N5O13P3 + h2o c H2O H2O + gln L c L-Glutamine → amp c AMP C10H12N5O7P + h c H+ + glu L c L-Glutamate + asn L c L-Asparagine + ppi c Diphosphate in the cytosol. asp L c+atp c+gln L c+h2o c→amp c+asn L c+glu L c+h c+ppi c (EC 6.3.5.4), encoded by NP_216717.
- asn L c L-Asparagine + h2o c H2O H2O → asp L c L-Aspartate + nh4 c Ammonium in the cytosol. asn L c+h2o c→asp L c+nh4 c (EC 3.5.1.38, 3.5.1.1, 3.5.5.4), encoded by NP_216054.
- asp L c L-Aspartate + cbp c Carbamoyl phosphate → pi c Phosphate + h c H+ + cbasp c N-Carbamoyl-L-aspartate in the cytosol. asp L c+cbp c→cbasp c+h c+pi c (EC 2.1.3.2), encoded by NP_216172 or NP_215896.
- asp L c L-Aspartate → fum c Fumarate + nh4 c Ammonium in the cytosol. asp L c→fum c+nh4 c (EC 4.3.1.1), encoded by NP_215614.
- trnaasp c TRNA(Asp) + asp L c L-Aspartate + atp c ATP C10H12N5O13P3 → amp c AMP C10H12N5O7P + asptrna c L-Aspartyl-tRNA(Asp) + ppi c Diphosphate in the cytosol. asp L c+atp c+trnaasp c→amp c+asptrna c+ppi c (EC 6.1.1.12, 6.1.1.23), encoded by NP_217088.
- prpp c 5-Phospho-alpha-D-ribose 1-diphosphate + h2o c H2O H2O + gln L c L-Glutamine → glu L c L-Glutamate + ppi c Diphosphate + pram c 5-Phospho-beta-D-ribosylamine in the cytosol. gln L c+h2o c+prpp c→glu L c+ppi c+pram c (EC 2.4.2.14), encoded by NP_215323.
- prlp c 5-[(5-phospho-1-deoxyribulos-1-ylamino)methylideneamino]-1-(5-phosphoribosyl)imidazole-4-carboxamide + gln L c L-Glutamine → aicar c 5-Amino-1-(5-Phospho-D-ribosyl)imidazole-4-carboxamide + h c H+ + glu L c L-Glutamate + eig3p c D-erythro-1-(Imidazol-4-yl)glycerol 3-phosphate in the cytosol. gln L c+prlp c→aicar c+eig3p c+glu L c+h c, no gene assigned.
- atp c ATP C10H12N5O13P3 + h2o c H2O H2O + xmp c Xanthosine 5'-phosphate + gln L c L-Glutamine → amp c AMP C10H12N5O7P + 2 h c H+ + gmp c GMP C10H12N5O8P + glu L c L-Glutamate + ppi c Diphosphate in the cytosol. atp c+gln L c+h2o c+xmp c→amp c+glu L c+gmp c+2.0h c+ppi c (EC 6.3.5.2), encoded by NP_217913.
- gmp c GMP C10H12N5O8P + atp c ATP C10H12N5O13P3 ⇌ adp c ADP C10H12N5O10P2 + gdp c GDP C10H12N5O11P2 in the cytosol. atp c+gmp c⇌adp c+gdp c (EC 2.7.4.8), encoded by NP_215905.
- 2 atp c ATP C10H12N5O13P3 + h2o c H2O H2O + hco3 c Bicarbonate + gln L c L-Glutamine → pi c Phosphate + 2 adp c ADP C10H12N5O10P2 + 2 h c H+ + glu L c L-Glutamate + cbp c Carbamoyl phosphate in the cytosol. 2.0atp c+gln L c+h2o c+hco3 c→2.0adp c+cbp c+glu L c+2.0h c+pi c (EC 6.3.5.5), no gene assigned.
- s7p c Sedoheptulose 7-phosphate + atp c ATP C10H12N5O13P3 → adp c ADP C10H12N5O10P2 + h c H+ + s17bp c Sedoheptulose 1,7-bisphosphate in the cytosol. atp c+s7p c→adp c+h c+s17bp c (EC 2.7.1.11), encoded by NP_217526.
- s7p c Sedoheptulose 7-phosphate ⇌ gmh7p c D Glycero D manno heptose 7 phosphate in the cytosol. s7p c⇌gmh7p c, encoded by NP_214627.
- ile L c L-Isoleucine + trnaile c TRNA(Ile) + atp c ATP C10H12N5O13P3 → amp c AMP C10H12N5O7P + h c H+ + iletrna c L-Isoleucyl-tRNA(Ile) + ppi c Diphosphate in the cytosol. atp c+ile L c+trnaile c→amp c+h c+iletrna c+ppi c, encoded by NP_216052.
- trnaphe c TRNA(Phe) + phe L c L-Phenylalanine + atp c ATP C10H12N5O13P3 → amp c AMP C10H12N5O7P + phetrna c L-Phenylalanyl-tRNA(Phe) + ppi c Diphosphate in the cytosol. atp c+phe L c+trnaphe c→amp c+phetrna c+ppi c (EC 6.1.1.20), no gene assigned.
- 3hhcoa c (S)-3-Hydroxyhexanoyl-CoA ⇌ hx2coa c Trans-Hex-2-enoyl-CoA + h2o c H2O H2O in the cytosol. 3hhcoa c⇌h2o c+hx2coa c (EC 4.2.1.17, 4.2.1.74), encoded by NP_215375.
- cyst L c L-Cystathionine + h2o c H2O H2O → hcys L c L-Homocysteine + pyr c Pyruvate + nh4 c Ammonium in the cytosol. cyst L c+h2o c→hcys L c+nh4 c+pyr c (EC 4.4.1.8), encoded by NP_214905 or NP_215595 or NP_216810 or NP_214589 or NP_217857.
- hcys L c L-Homocysteine + mhpglu_c_5 Methyltetrahydropteroyltri L glutamate C25H36N8O12 → hpglu_c_Tetrahydropteroyltri L glutamate C24H34N8O12 + met L c L-Methionine in the cytosol. hcys L c+mhpglu c→met L c+hpglu c (EC 2.1.1.14), encoded by NP_215649.
- hcys L c L-Homocysteine + 5mthf c 5-Methyltetrahydrofolate → h c H+ + met L c L-Methionine + thf c 5,6,7,8-Tetrahydrofolate in the cytosol. 5mthf c+hcys L c→h c+met L c+thf c (EC 2.1.1.13), encoded by NP_215649 or NP_216640.
- cyst L c L-Cystathionine + h2o c H2O H2O → 2obut c 2-Oxobutanoate + cys L c L-Cysteine + nh4 c Ammonium in the cytosol. cyst L c+h2o c→2obut c+cys L c+nh4 c (EC 4.4.1.1), encoded by NP_214905 or NP_215595 or NP_217857.
- iscs c IscS sulfur acceptor protein + cys L c L-Cysteine → iscssh c IscS with bound sulfur + ala L c L-Alanine in the cytosol. cys L c+iscs c→ala L c+iscssh c, encoded by NP_215980 or NP_217541.
- trnacys c TRNA(Cys) + atp c ATP C10H12N5O13P3 + cys L c L-Cysteine → amp c AMP C10H12N5O7P + cystrna c L-Cysteinyl-tRNA(Cys) + ppi c Diphosphate in the cytosol. atp c+cys L c+trnacys c→amp c+cystrna c+ppi c (EC 6.1.1.15, 6.1.1.16), encoded by NP_216646 or YP_177992.
- cys L c L-Cysteine + h2o c H2O H2O → pyr c Pyruvate + h2s c Hydrogen sulfide + nh4 c Ammonium in the cytosol. cys L c+h2o c→h2s c+nh4 c+pyr c (EC 4.4.1.8, 4.4.1.1, 4.4.1.28), encoded by NP_214905 or NP_215595 or NP_217857.
- achms c O Acetyl L homoserine C6H11NO4 + h2s c Hydrogen sulfide → ac c Acetate + h c H+ + hcys L c L-Homocysteine in the cytosol. h2s c+achms c→ac c+h c+hcys L c (EC 2.5.1.49), encoded by NP_214905 or NP_215595 or NP_217857.
- acser c O-Acetyl-L-serine + h2s c Hydrogen sulfide → ac c Acetate + h c H+ + cys L c L-Cysteine in the cytosol. acser c+h2s c→ac c+cys L c+h c (EC 2.5.1.65, 2.5.1.47), encoded by YP_177868 or NP_218201 or YP_177762 or NP_215852.
- suchms c O-Succinyl-L-homoserine + cys L c L-Cysteine → h c H+ + cyst L c L-Cystathionine + succ c Succinate in the cytosol. cys L c+suchms c→cyst L c+h c+succ c (EC 2.5.1.48), encoded by NP_214905 or NP_215595 or NP_217857.
- h2o c H2O H2O + methf c 5,10-Methenyltetrahydrofolate → h c H+ + 5fthf c 5-Formyltetrahydrofolate in the cytosol. h2o c+methf c→5fthf c+h c (EC 2.1.2.10), encoded by YP_177787 or NP_214584.
- h2o c H2O H2O + pmtcoa c Palmitoyl-CoA (n-C16:0CoA) → h c H+ + hdca c Hexadecanoate (n-C16:0) + coa c Coenzyme A in the cytosol. h2o c+pmtcoa c→coa c+h c+hdca c (EC 3.1.2.22, 3.1.2.2), encoded by NP_216134 or NP_217121.
- tag1p D c D-Tagatose-1-phosphate + atp c ATP C10H12N5O13P3 → adp c ADP C10H12N5O10P2 + h c H+ + tagdp D c D-Tagatose 1,6-biphosphate in the cytosol. atp c+tag1p D c→adp c+h c+tagdp D c, encoded by NP_216545.
- thr L c L-Threonine → acald c Acetaldehyde + gly c Glycine in the cytosol. thr L c→acald c+gly c (EC 4.1.2.5, 4.1.2.48), encoded by YP_177787 or NP_214584.
- hdcoa c Hexadecenoyl-CoA (n-C16:1CoA) → hdd2coa c Trans-Hexadec-2-enoyl-CoA in the cytosol. hdcoa c→hdd2coa c (EC 5.3.3.8), encoded by NP_215375.
- 23dhmb c (R)-2,3-Dihydroxy-3-methylbutanoate → 3mob c 3-Methyl-2-oxobutanoate + h2o c H2O H2O in the cytosol. 23dhmb c→3mob c+h2o c (EC 4.2.1.9), encoded by NP_214703.
- odecoa c Octadecenoyl-CoA (n-C18:1CoA) → od2coa c Trans-Octadec-2-enoyl-CoA in the cytosol. odecoa c→od2coa c (EC 5.3.3.8), encoded by NP_215375.
- trnaval c TRNA(Val) + val L c L-Valine + atp c ATP C10H12N5O13P3 → amp c AMP C10H12N5O7P + valtrna c L-Valyl-tRNA(Val) + ppi c Diphosphate in the cytosol. atp c+trnaval c+val L c→amp c+ppi c+valtrna c (EC 6.1.1.9), encoded by NP_216964.
- atp c ATP C10H12N5O13P3 + tag6p D c D-Tagatose 6-phosphate → adp c ADP C10H12N5O10P2 + h c H+ + tagdp D c D-Tagatose 1,6-biphosphate in the cytosol. atp c+tag6p D c→adp c+h c+tagdp D c (EC 2.7.1.11, 2.7.1.144, 2.7.1.56), encoded by NP_217526.
- 2hh24dd c 2-Hydroxyhepta-2-4-dienedioate + h2o c H2O H2O ⇌ 24dhhed c 2,4-Dihydroxyhept-2-enedioate in the cytosol. h2o c+2hh24dd c⇌24dhhed c, encoded by NP_218053.
- hxcoa c Hexanoyl-CoA (n-C6:0CoA) + h2o c H2O H2O → hxa c Hexanoate (n-C6:0) + h c H+ + coa c Coenzyme A in the cytosol. h2o c+hxcoa c→coa c+h c+hxa c, encoded by NP_216134 or NP_217121.
- udcp c Undecaprenol + atp c ATP C10H12N5O13P3 → adp c ADP C10H12N5O10P2 + h c H+ + udcpp c Undecaprenyl phosphate in the cytosol. atp c+udcp c→adp c+h c+udcpp c, encoded by NP_216652.
- udcpp c Undecaprenyl phosphate + udpLa4fn c Uridine 5''-diphospho-{beta}-4-deoxy-4-formamido-L-arabinose → uLa4fn c Undecaprenyl phosphate-4-amino-4-formyl-L-arabinose + udp c UDP C9H11N2O12P2 in the cytosol. udcpp c+udpLa4fn c→uLa4fn c+udp c, encoded by NP_216016.
- udcpp c Undecaprenyl phosphate + udpLa4n c Uridine 5''-diphospho-{beta}-4-deoxy-4-amino-L-arabinose → udp c UDP C9H11N2O12P2 + uLa4n c Undecaprenyl phosphate-4-amino-4-deoxy-L-arabinose in the cytosol. udcpp c+udpLa4n c→uLa4n c+udp c, encoded by NP_216016.
- udcpp c Undecaprenyl phosphate + ugmda c UDP-N-acetylmuramoyl-L-alanyl-D-glutamyl-meso-2,6-diaminopimeloyl-D-alanyl-D-alanine → uagmda c Undecaprenyl-diphospho-N-acetylmuramoyl-L-alanyl-D-glutamyl-meso-2,6-diaminopimeloyl-D-alanyl-D-alanine + ump c UMP C9H11N2O9P in the cytosol. udcpp c+ugmda c→uagmda c+ump c (EC 2.7.8.13), encoded by NP_216672.
- h2o c H2O H2O + malt c Maltose C12H22O11 → 2 glc D c D-Glucose in the cytosol. h2o c+malt c→2.0glc D c (EC 3.2.1.20), encoded by NP_214640.
- ser L c L-Serine + trnasecys c TRNA(SeCys) + atp c ATP C10H12N5O13P3 → amp c AMP C10H12N5O7P + ppi c Diphosphate + sertrna sec c L-Seryl-tRNA(Sec) in the cytosol. atp c+ser L c+trnasecys c→amp c+ppi c+sertrna sec c (EC 6.1.1.11), encoded by NP_218351.
- gdpmann c GDP-D-mannose → gdpddman c GDP-4-dehydro-6-deoxy-D-mannose + h2o c H2O H2O in the cytosol. gdpmann c→gdpddman c+h2o c (EC 4.2.1.47), encoded by NP_214626 or NP_216027.
- gdpddman c GDP-4-dehydro-6-deoxy-D-mannose → gdpofuc c GDP-4-oxo-L-fucose in the cytosol. gdpddman c→gdpofuc c, encoded by NP_216028.
- h2o c H2O H2O + acgam6p c N-Acetyl-D-glucosamine 6-phosphate → ac c Acetate + gam6p c D-Glucosamine 6-phosphate in the cytosol. acgam6p c+h2o c→ac c+gam6p c (EC 3.5.1.25), encoded by NP_217849.
- 2ohed c 2-Oxohept-3-ene-1,7-dioate + h2o c H2O H2O → 24dhhed c 2,4-Dihydroxyhept-2-enedioate in the cytosol. h2o c+2ohed c→24dhhed c, encoded by NP_218053.
- 4ahmmp c 4-Amino-5-hydroxymethyl-2-methylpyrimidine + atp c ATP C10H12N5O13P3 → adp c ADP C10H12N5O10P2 + h c H+ + 4ampm c 4-Amino-2-methyl-5-phosphomethylpyrimidine in the cytosol. 4ahmmp c+atp c→4ampm c+adp c+h c (EC 2.7.1.49), encoded by NP_214936.
- h2o c H2O H2O + 5mta c 5-Methylthioadenosine → ade c Adenine + 5mtr c 5-Methylthio-D-ribose in the cytosol. 5mta c+h2o c→5mtr c+ade c (EC 3.2.2.16, 3.2.2.9), encoded by NP_214605.
- gthrd p Reduced glutathione + h2o p H2O H2O → cgly p Cys Gly C5H10N2O3S + glu L p L-Glutamate in the periplasm. gthrd p+h2o p→cgly p+glu L p (EC 3.4.19.13), encoded by NP_216910 or NP_215287.
- 2hh24dd c 2-Hydroxyhepta-2-4-dienedioate + h2o c H2O H2O → 24dhhed c 2,4-Dihydroxyhept-2-enedioate in the cytosol. h2o c+2hh24dd c→24dhhed c, encoded by NP_218053.
- trnatyr c TRNA(Tyr) + tyr L c L-Tyrosine + atp c ATP C10H12N5O13P3 → amp c AMP C10H12N5O7P + tyrtrna c L-Tyrosyl-tRNA(Tyr) + ppi c Diphosphate in the cytosol. atp c+trnatyr c+tyr L c→amp c+ppi c+tyrtrna c (EC 6.1.1.1), encoded by NP_216205.
- udcpdp p Undecaprenyl diphosphate + h2o p H2O H2O → h p H+ + udcpp p Undecaprenyl phosphate + pi p Phosphate in the periplasm. h2o p+udcpdp p→h p+pi p+udcpp p, encoded by NP_216652.
- dtdp c DTDP C10H13N2O11P2 + atp c ATP C10H12N5O13P3 ⇌ adp c ADP C10H12N5O10P2 + dttp c DTTP C10H13N2O14P3 in the cytosol. atp c+dtdp c⇌adp c+dttp c (EC 2.7.4.6), encoded by NP_216961.
- h2o c H2O H2O + gtp c GTP C10H12N5O14P3 → for c Formate + h c H+ + ahdt c 2-Amino-4-hydroxy-6-(erythro-1,2,3-trihydroxypropyl)dihydropteridine triphosphate in the cytosol. gtp c+h2o c→ahdt c+for c+h c (EC 3.5.4.16), encoded by NP_218126.
- murein5p5p5p p Three linked disacharide pentapeptide murein units (uncrosslinked, middle of chain) → 2 ala D p D-Alanine + murein5px4px4p p Three disacharide linked murein units (pentapeptide crosslinked tetrapeptide (A2pm->D-ala) tetrapeptide corsslinked tetrapeptide (A2pm->D-ala)) (middle of chain) in the periplasm. murein5p5p5p p→2.0ala D p+murein5px4px4p p, encoded by NP_216679.
- lcts p Lactose C12H22O11 + h2o p H2O H2O → gal p D-Galactose + glc D p D-Glucose in the periplasm. h2o p+lcts p→gal p+glc D p (EC 3.2.1.108, 3.2.1.23), encoded by NP_214700.
- h2o c H2O H2O + hdcoa c Hexadecenoyl-CoA (n-C16:1CoA) → h c H+ + hdcea c Hexadecenoate (n-C16:1) + coa c Coenzyme A in the cytosol. h2o c+hdcoa c→coa c+h c+hdcea c, encoded by NP_216134 or NP_217121.
- 2p4c2me c 2-phospho-4-(cytidine 5'-diphospho)-2-C-methyl-D-erythritol → cmp c CMP C9H12N3O8P + 2mecdp c 2-C-methyl-D-erythritol 2,4-cyclodiphosphate in the cytosol. 2p4c2me c→2mecdp c+cmp c (EC 4.6.1.12), encoded by NP_218098.
- xylu D c D-Xylulose + atp c ATP C10H12N5O13P3 → adp c ADP C10H12N5O10P2 + h c H+ + xu5p D c D-Xylulose 5-phosphate in the cytosol. atp c+xylu D c→adp c+h c+xu5p D c (EC 2.7.1.17), encoded by NP_215243.
- lcts c Lactose C12H22O11 + h2o c H2O H2O → gal c D-Galactose + glc D c D-Glucose in the cytosol. h2o c+lcts c→gal c+glc D c (EC 3.2.1.108, 3.2.1.23), encoded by NP_214700.
- gal c D-Galactose + atp c ATP C10H12N5O13P3 → adp c ADP C10H12N5O10P2 + h c H+ + gal1p c Alpha-D-Galactose 1-phosphate in the cytosol. atp c+gal c→adp c+gal1p c+h c (EC 2.7.1.6), encoded by NP_215134.
- adp c ADP C10H12N5O10P2 + iv p c Isovaleryl phosphate → 3mba c 3 methylbutanoic acid + atp c ATP C10H12N5O13P3 in the cytosol. adp c+iv p c→atp c+3mba c, encoded by NP_214923.
- gdp c GDP C10H12N5O11P2 + atp c ATP C10H12N5O13P3 ⇌ adp c ADP C10H12N5O10P2 + gtp c GTP C10H12N5O14P3 in the cytosol. atp c+gdp c⇌adp c+gtp c (EC 2.7.4.6), encoded by NP_216961 or NP_216133.
- g1p c D-Glucose 1-phosphate ⇌ g6p c D-Glucose 6-phosphate in the cytosol. g1p c⇌g6p c (EC 5.4.2.8, 5.4.2.5, 5.4.2.2), encoded by NP_217774 or NP_217584 or NP_217958.
- cgly c Cys Gly C5H10N2O3S + h2o c H2O H2O → gly c Glycine + cys L c L-Cysteine in the cytosol. cgly c+h2o c→cys L c+gly c (EC 3.4.13.18, 3.4.11.2, 3.4.11.1, 3.4.11.23), encoded by NP_216729.
- drib c Deoxyribose C5H10O4 + atp c ATP C10H12N5O13P3 → adp c ADP C10H12N5O10P2 + h c H+ + 2dr5p c 2-Deoxy-D-ribose 5-phosphate in the cytosol. atp c+drib c→2dr5p c+adp c+h c (EC 2.7.1.15), encoded by NP_216952.
- 2dr5p c 2-Deoxy-D-ribose 5-phosphate → acald c Acetaldehyde + g3p c Glyceraldehyde 3-phosphate in the cytosol. 2dr5p c→acald c+g3p c (EC 4.1.2.4), encoded by NP_214992.
- malttr c Maltotriose C18H32O16 + malt c Maltose C12H22O11 → maltttr c Maltotetraose + glc D c D-Glucose in the cytosol. malt c+malttr c→glc D c+maltttr c (EC 2.4.1.25), encoded by NP_216297.
- maltttr c Maltotetraose + malt c Maltose C12H22O11 → maltpt c Maltopentaose + glc D c D-Glucose in the cytosol. malt c+maltttr c→glc D c+maltpt c (EC 2.4.1.25), encoded by NP_216297.
- maltpt c Maltopentaose + malt c Maltose C12H22O11 → malthx c Maltohexaose + glc D c D-Glucose in the cytosol. malt c+maltpt c→glc D c+malthx c (EC 2.4.1.25), encoded by NP_216297.
- malthx c Maltohexaose + malt c Maltose C12H22O11 → glc D c D-Glucose + malthp c Maltoheptaose in the cytosol. malt c+malthx c→glc D c+malthp c (EC 2.4.1.25), encoded by NP_216297.
- tdcoa c Tetradecanoyl-CoA (n-C14:0CoA) + h2o c H2O H2O → h c H+ + ttdca c Tetradecanoate (n-C14:0) + coa c Coenzyme A in the cytosol. h2o c+tdcoa c→coa c+h c+ttdca c (EC 3.1.2.2), encoded by NP_216134 or NP_217121.
- murein5p5p p Two linked disacharide pentapeptide murein units (uncrosslinked, middle of chain) → ala D p D-Alanine + murein5px4p p Two disacharide linked murein units, pentapeptide crosslinked tetrapeptide (A2pm->D-ala) (middle of chain) in the periplasm. murein5p5p p→ala D p+murein5px4p p, encoded by NP_216679.
- 6hmhptpp c 6-hydroxymethyl-dihydropterin pyrophosphate + 4abz c 4-Aminobenzoate → dhpt c Dihydropteroate + ppi c Diphosphate in the cytosol. 4abz c+6hmhptpp c→dhpt c+ppi c (EC 2.5.1.15), encoded by NP_215723 or YP_177997.
- sucr_c_Sucrose C12H22O11 + h2o c H2O H2O → fru c D-Fructose + glc D c D-Glucose in the cytosol. h2o c+sucr c→fru c+glc D c (EC 3.2.1.26, 3.2.1.20, 2.4.1.4, 2.4.1.9, 3.2.1.10, 3.2.1.48, 2.4.1.10), encoded by NP_214640.
- fpram c 2-(Formamido)-N1-(5-phospho-D-ribosyl)acetamidine + atp c ATP C10H12N5O13P3 → pi c Phosphate + adp c ADP C10H12N5O10P2 + 2 h c H+ + air c 5-amino-1-(5-phospho-D-ribosyl)imidazole in the cytosol. atp c+fpram c→adp c+air c+2.0h c+pi c (EC 6.3.3.1), encoded by NP_215324.
- air c 5-amino-1-(5-phospho-D-ribosyl)imidazole + atp c ATP C10H12N5O13P3 + hco3 c Bicarbonate → pi c Phosphate + adp c ADP C10H12N5O10P2 + h c H+ + 5caiz c 5-phosphoribosyl-5-carboxyaminoimidazole in the cytosol. air c+atp c+hco3 c→5caiz c+adp c+h c+pi c (EC 6.3.4.18), encoded by NP_217793.
- 3c2hmp c 3-Carboxy-2-hydroxy-4-methylpentanoate ⇌ 2ippm c 2-Isopropylmaleate + h2o c H2O H2O in the cytosol. 3c2hmp c⇌2ippm c+h2o c (EC 4.2.1.33), no gene assigned.
- 2ippm c 2-Isopropylmaleate + h2o c H2O H2O ⇌ 3c3hmp c 3-Carboxy-3-hydroxy-4-methylpentanoate in the cytosol. 2ippm c+h2o c⇌3c3hmp c (EC 4.2.1.33), no gene assigned.
- atp c ATP C10H12N5O13P3 + gtp c GTP C10H12N5O14P3 → amp c AMP C10H12N5O7P + gdptp c Guanosine 3'-diphosphate 5'-triphosphate + h c H+ in the cytosol. atp c+gtp c→amp c+gdptp c+h c (EC 2.7.6.5), encoded by NP_217099.
- gdptp c Guanosine 3'-diphosphate 5'-triphosphate + h2o c H2O H2O → ppi c Diphosphate + gtp c GTP C10H12N5O14P3 in the cytosol. gdptp c+h2o c→gtp c+ppi c (EC 3.1.7.2), encoded by NP_217099.
- op4en c 2-Oxopent-4-enoate + h2o c H2O H2O → 4h2opntn c 4-Hydroxy-2-oxopentanoate in the cytosol. h2o c+op4en c→4h2opntn c (EC 4.2.1.80), encoded by NP_218053.
- 23dhacoa c 2,3-dehydroadipyl-CoA + h2o c H2O H2O → 3hadpcoa c (3S)-3-Hydroxyadipyl-CoA in the cytosol. 23dhacoa c+h2o c→3hadpcoa c (EC 4.2.1.17), encoded by NP_215375.
- prfp c 1-(5-Phosphoribosyl)-5-[(5-phosphoribosylamino)methylideneamino]imidazole-4-carboxamide ⇌ prlp c 5-[(5-phospho-1-deoxyribulos-1-ylamino)methylideneamino]-1-(5-phosphoribosyl)imidazole-4-carboxamide in the cytosol. prfp c⇌prlp c (EC 5.3.1.16), encoded by NP_216119 or NP_216121.
- glcn__D_c_D Gluconate C6H11O7 + atp c ATP C10H12N5O13P3 → adp c ADP C10H12N5O10P2 + h c H+ + 6pgc c 6-Phospho-D-gluconate in the cytosol. atp c+glcn D c→6pgc c+adp c+h c (EC 2.7.1.12), encoded by NP_218213.
- 6pgc c 6-Phospho-D-gluconate → 2ddg6p c 2-Dehydro-3-deoxy-D-gluconate 6-phosphate + h2o c H2O H2O in the cytosol. 6pgc c→2ddg6p c+h2o c (EC 4.2.1.12), encoded by NP_214703.
- athr L c L-Allo-threonine → acald c Acetaldehyde + gly c Glycine in the cytosol. athr L c→acald c+gly c, encoded by YP_177787 or NP_214584.
- dcacoa c Decanoyl-CoA (n-C10:0CoA) + h2o c H2O H2O → h c H+ + dca c Decanoate (n-C10:0) + coa c Coenzyme A in the cytosol. dcacoa c+h2o c→coa c+dca c+h c (EC 3.1.2.2), encoded by NP_216134 or NP_217121.
- adp c ADP C10H12N5O10P2 + ib p c Isobutyryl phosphate → 2mpa c 2 methylpropanoic acid + atp c ATP C10H12N5O13P3 in the cytosol. adp c+ib p c→atp c+2mpa c, encoded by NP_214923.
- trnaser c TRNA(Ser) + ser L c L-Serine + atp c ATP C10H12N5O13P3 → amp c AMP C10H12N5O7P + sertrna c L-Seryl-tRNA(Ser) + ppi c Diphosphate in the cytosol. atp c+ser L c+trnaser c→amp c+ppi c+sertrna c (EC 6.1.1.11), encoded by NP_218351.
- h2o c H2O H2O + gtp c GTP C10H12N5O14P3 → ppi c Diphosphate + cpmp c Cyclic pyranopterin monophosphate in the cytosol. gtp c+h2o c→cpmp c+ppi c (EC 4.1.99.18), no gene assigned.
- thr L c L-Threonine → 2obut c 2-Oxobutanoate + nh4 c Ammonium in the cytosol. thr L c→2obut c+nh4 c (EC 4.3.1.19), encoded by NP_216075 or NP_214632 or NP_216336 or YP_177917 or NP_217987 or NP_217518.
- atp c ATP C10H12N5O13P3 + dxyl c 1-deoxy-D-xylulose → adp c ADP C10H12N5O10P2 + h c H+ + dxyl5p c 1-deoxy-D-xylulose 5-phosphate in the cytosol. atp c+dxyl c→adp c+dxyl5p c+h c, encoded by NP_215243.
- adprib c ADPribose C15H21N5O14P2 + h2o c H2O H2O → amp c AMP C10H12N5O7P + r5p c Alpha-D-Ribose 5-phosphate + 2 h c H+ in the cytosol. adprib c+h2o c→amp c+2.0h c+r5p c (EC 3.6.1.13), encoded by NP_216216.
- thr L c L-Threonine + atp c ATP C10H12N5O13P3 + trnathr c TRNA(Thr) → amp c AMP C10H12N5O7P + ppi c Diphosphate + thrtrna c L-Threonyl-tRNA(Thr) in the cytosol. atp c+thr L c+trnathr c→amp c+ppi c+thrtrna c (EC 6.1.1.3), encoded by NP_217130.
- tdecoa c Tetradecenoyl-CoA (n-C14:1CoA) + h2o c H2O H2O → h c H+ + ttdcea c Tetradecenoate (n-C14:1) + coa c Coenzyme A in the cytosol. h2o c+tdecoa c→coa c+h c+ttdcea c, encoded by NP_216134 or NP_217121.
- progly c L-Prolinylglycine + h2o c H2O H2O → pro L c L-Proline + gly c Glycine in the cytosol. h2o c+progly c→gly c+pro L c, encoded by NP_216729.
- xtsn c Xanthosine + h2o c H2O H2O → rib D c D-Ribose + xan c Xanthine in the cytosol. h2o c+xtsn c→rib D c+xan c (EC 3.2.2.1), encoded by NP_217910.
- tre6p c Alpha,alpha'-Trehalose 6-phosphate + h2o c H2O H2O → glc D c D-Glucose + g6p c D-Glucose 6-phosphate in the cytosol. h2o c+tre6p c→g6p c+glc D c (EC 3.2.1.122, 3.2.1.93), encoded by NP_216987 or NP_214640.
- gdp c GDP C10H12N5O11P2 + atp c ATP C10H12N5O13P3 → amp c AMP C10H12N5O7P + ppgpp c Guanosine 3',5'-bis(diphosphate) + h c H+ in the cytosol. atp c+gdp c→amp c+h c+ppgpp c (EC 2.7.6.5), encoded by NP_217099.
- ppgpp c Guanosine 3',5'-bis(diphosphate) + h2o c H2O H2O → gdp c GDP C10H12N5O11P2 + ppi c Diphosphate in the cytosol. h2o c+ppgpp c→gdp c+ppi c (EC 3.1.7.2), encoded by NP_217099.
- 2hh24dd c 2-Hydroxyhepta-2-4-dienedioate + h2o c H2O H2O → 4h2kpi c 4-Hydroxy-2-ketopimelate in the cytosol. h2o c+2hh24dd c→4h2kpi c, encoded by NP_218053.
- adp c ADP C10H12N5O10P2 + 2mb p c 2 methylbutanoyl p → 2mba c 2 methyl butanoic acid + atp c ATP C10H12N5O13P3 in the cytosol. adp c+2mb p c→atp c+2mba c, encoded by NP_214923.
- ser L c L-Serine → pyr c Pyruvate + nh4 c Ammonium in the cytosol. ser L c→nh4 c+pyr c (EC 4.3.1.15, 4.3.1.19, 4.3.1.17), encoded by NP_214583.
- ncam c Nicotinamide + h2o c H2O H2O → nac c Nicotinate + nh4 c Ammonium in the cytosol. h2o c+ncam c→nac c+nh4 c (EC 3.5.1.19), encoded by NP_216559.
- 2dda7p c 2-Dehydro-3-deoxy-D-arabino-heptonate 7-phosphate → pi c Phosphate + 3dhq c 3-Dehydroquinate in the cytosol. 2dda7p c→3dhq c+pi c (EC 4.2.3.4), encoded by NP_217054.
- adn c Adenosine + h2o c H2O H2O → ade c Adenine + rib D c D-Ribose in the cytosol. adn c+h2o c→ade c+rib D c (EC 3.2.2.1, 3.2.2.7, 3.2.2.8), encoded by NP_217910.
- a gal D c Alpha D galactose + atp c ATP C10H12N5O13P3 → adp c ADP C10H12N5O10P2 + h c H+ + gal1p c Alpha-D-Galactose 1-phosphate in the cytosol. atp c+a gal D c→adp c+gal1p c+h c, encoded by NP_215134.
- h2o c H2O H2O + odecoa c Octadecenoyl-CoA (n-C18:1CoA) → h c H+ + ocdcea c Octadecenoate (n-C18:1) + coa c Coenzyme A in the cytosol. h2o c+odecoa c→coa c+h c+ocdcea c, encoded by NP_216134 or NP_217121.
- stcoa c Stearoyl-CoA (n-C18:0CoA) + h2o c H2O H2O → h c H+ + ocdca c Octadecanoate (n-C18:0) + coa c Coenzyme A in the cytosol. h2o c+stcoa c→coa c+h c+ocdca c (EC 3.1.2.2), encoded by NP_216134 or NP_217121.
- 3 h2o c H2O H2O + gtp c GTP C10H12N5O14P3 → for c Formate + 2 h c H+ + ppi c Diphosphate + 25dhpp c 2 5 Diamino 6 hydroxy 4 5 phosphoribosylamino pyrimidine C9H14N5O8P in the cytosol. gtp c+3.0h2o c→for c+2.0h c+ppi c+25dhpp c, encoded by YP_177851 or NP_215931.
- dhor S c (S)-Dihydroorotate + q8 c Ubiquinone-8 → q8h2 c Ubiquinol-8 + orot c Orotate C5H3N2O4 in the cytosol. dhor S c+q8 c→orot c+q8h2 c, encoded by NP_216655.
- acser c O-Acetyl-L-serine + tsul c Thiosulfate → ac c Acetate + scys L c S-Sulfo-L-cysteine in the cytosol. acser c+tsul c→ac c+scys L c (EC 2.5.1.47), encoded by YP_177868 or NP_215852.
- tdecoa c Tetradecenoyl-CoA (n-C14:1CoA) → td2coa c Trans-Tetradec-2-enoyl-CoA in the cytosol. tdecoa c→td2coa c (EC 5.3.3.8), encoded by NP_215375.
- occoa c Octanoyl-CoA (n-C8:0CoA) + h2o c H2O H2O → octa c Octanoate (n-C8:0) + h c H+ + coa c Coenzyme A in the cytosol. h2o c+occoa c→coa c+h c+octa c, encoded by NP_216134 or NP_217121.
- atp c ATP C10H12N5O13P3 + rnam c N Ribosylnicotinamide C11H15N2O5 → nmn c NMN C11H14N2O8P + adp c ADP C10H12N5O10P2 + h c H+ in the cytosol. atp c+rnam c→adp c+h c+nmn c (EC 2.7.1.22), encoded by NP_214726.
- ddcacoa c Dodecanoyl-CoA (n-C12:0CoA) + h2o c H2O H2O → h c H+ + ddca c Dodecanoate (n-C12:0) + coa c Coenzyme A in the cytosol. ddcacoa c+h2o c→coa c+ddca c+h c (EC 3.1.2.2), encoded by NP_216134 or NP_217121.
- bglycogen c Branching glycogen → glycogen c Glycogen C6H10O5 in the cytosol. bglycogen c→glycogen c (EC 2.4.1.18), encoded by YP_177821.
- glycogen c Glycogen C6H10O5 → bglycogen c Branching glycogen in the cytosol. glycogen c→bglycogen c (EC 2.4.1.18), encoded by NP_215842.
- gua c Guanine + prpp c 5-Phospho-alpha-D-ribose 1-diphosphate → gmp c GMP C10H12N5O8P + ppi c Diphosphate in the cytosol. gua c+prpp c→gmp c+ppi c (EC 2.4.2.7, 2.4.2.8, 2.4.2.22), encoded by NP_218141.
- prpp c 5-Phospho-alpha-D-ribose 1-diphosphate + atp c ATP C10H12N5O13P3 → ppi c Diphosphate + prbatp c 1-(5-Phosphoribosyl)-ATP in the cytosol. atp c+prpp c→ppi c+prbatp c (EC 2.4.2.17), encoded by NP_216637.
- his L c L-Histidine + trnahis c TRNA(His) + atp c ATP C10H12N5O13P3 → amp c AMP C10H12N5O7P + ppi c Diphosphate + histrna c L-Histidyl-tRNA(His) in the cytosol. atp c+his L c+trnahis c→amp c+histrna c+ppi c (EC 6.1.1.21), encoded by NP_217096.
- 4 ppbng c Porphobilinogen + h2o c H2O H2O → hmbil c Hydroxymethylbilane + 4 nh4 c Ammonium in the cytosol. h2o c+4.0ppbng c→hmbil c+4.0nh4 c (EC 4.3.1.8, 2.5.1.61), encoded by NP_215024.